One subsystem of blankName (saracardoso/Metabolic_Models), a genome-scale metabolic model of Homo sapiens: 8 reactions and 7 genes.

- 3-sulfinoalanine + AKG + H+ => 3-sulfinylpyruvic acid + glutamate in the cytosol. MAR03861 (EC 2.6.1.1), encoded by GOT1. KEGG R02619.
- 3-sulfinylpyruvic acid + H2O => H+ + pyruvate + sulfite in the cytosol. MAR03851, no gene assigned. KEGG R04861; MetaNetX MNXR109172.
- 3-sulfinylpyruvic acid + H2O => H+ + pyruvate + sulfite in the mitochondria. MAR03866, no gene assigned. KEGG R04861.
- SAM + THF => 5-methyl-THF + SAH in the cytosol. MAR03915 (EC 2.1.1.8), encoded by HNMT.
- H2O + PAP => AMP + Pi in the cytosol. MAR04084 (EC 3.1.3.7), encoded by BPNT2 or BPNT1. PMID 10224133. KEGG R00188; MetaNetX MNXR96321.
- H2O + PAPS => adenylyl sulfate + Pi in the cytosol. MAR04187 (EC 3.1.3.7), encoded by BPNT2 or BPNT1. PMID 10224133. KEGG R00508; MetaNetX MNXR96322.
- dimethylglycine + H+ + SAH => SAM + sarcosine in the cytosol. MAR04701 (EC 1.5.8.4), encoded by SARDH or DMGDH. KEGG R07243; MetaNetX MNXR110928. Closed in the default model.
- H2O + H2S2O3 => 2 H+ + H2S + sulfate in the cytosol. MAR04840 (EC 1.1.1.50), encoded by AKR1C4. KEGG R00864; MetaNetX MNXR105387. Closed in the default model.

Subsystem: Sulfur metabolism